One subsystem of L_delbrueckii_subsp_delbrueckii (behzadk/ParaGEM), a genome-scale metabolic model of an organism or community that the file does not name: 21 reactions and 10 genes.
The model file names no subsystems; reactions are grouped by the subsystem or pathway that their identifiers have in BiGG, VMH, KEGG or MetaCyc, so a group may be only a fragment of its pathway.

1. Homoserine O trans acetylase, EC 2.3.1.31
   Acetyl-CoA + L-Homoserine <-> Coenzyme A + O Acetyl L homoserine  (cytosol)
   Genes: KRK23069_1

2. O acetylhomoserine  thiol  lyase, EC 2.5.1.49
   Hydrogen sulfide + O Acetyl L homoserine -> Acetate + H+ + L-Homocysteine  (cytosol)
   Genes: KRK27574_1

3. Homocysteine S-methyltransferase, EC 2.1.1.10
   S-Adenosyl-L-methionine + L-Homocysteine -> S-Adenosyl-L-homocysteine + H+ + L-Methionine  (cytosol)
   Genes: KRK19409_1

4. S-adenosylhomocysteine nucleosidase, EC 3.2.2.9
   S-Adenosyl-L-homocysteine + H2O -> Adenine + S-Ribosyl-L-homocysteine  (cytosol)
   Genes: KRK27529_1

5. S-ribosylhomocysteine cleavage enzyme, EC 4.4.1.21
   S-Ribosyl-L-homocysteine -> 4,5-dihydroxy-2,3-pentanedione + L-Homocysteine  (cytosol)
   Genes: KRK23295_1

6. 4,5-dihydroxy-2,3-pentanedione cyclization (spontaneous)
   4,5-dihydroxy-2,3-pentanedione -> (2R,4S)-2-methyl-2,4-dihydroxydihydrofuran-3-one  (cytosol)
   Genes: none (spontaneous)

7. (2R,4S)-2-methyl-2,3,3,4-tetrahydroxytetrahydrofuran synthesis (spontaneous)
   H2O + (2R,4S)-2-methyl-2,4-dihydroxydihydrofuran-3-one -> (2R,4S)-2-methyl-2,3,3,4-tetrahydroxytetrahydrofuran  (cytosol)
   Genes: none (spontaneous)

8. Homocysteine Methyltransferase, EC 2.1.1.10
   L-Homocysteine + S-Methyl-L-methionine -> H+ + 2 L-Methionine  (cytosol)
   Genes: KRK19409_1

9. Methionine adenosyltransferase, EC 2.5.1.6
   ATP + H2O + L-Methionine -> S-Adenosyl-L-methionine + Phosphate + Diphosphate  (cytosol)
   Genes: KRK20803_1

10. Methionine oxidation (spontaneous)
   Hydrogen peroxide + L-Methionine -> H2O + L-Methionine Sulfoxide  (cytosol)
   Genes: none (spontaneous)

11. L-methionine-S-oxide reductase, EC 1.8.4.14
   L-Methionine Sulfoxide + Reduced thioredoxin -> H2O + L-Methionine + Oxidized thioredoxin  (cytosol)
   Genes: KRK16820_1

12. Methionine oxidation 2 (spontaneous)
   Hydrogen peroxide + L-Methionine -> H2O + L-methionine-R-sulfoxide  (cytosol)
   Genes: none (spontaneous)

13. L-methionine-R-sulfoxide reductase, EC 1.8.4.14
   L-methionine-R-sulfoxide + Reduced thioredoxin -> H2O + L-Methionine + Oxidized thioredoxin  (cytosol)
   Genes: KRK16820_1

14. Metb1, EC 2.5.1.48
   L-Cysteine + O Acetyl L homoserine -> Acetate + L-Cystathionine + H+  (cytosol)
   Genes: KRK27574_1

15. Cystathionine g lyase, EC 4.4.1.1
   L-Cystathionine + H2O -> 2-Oxobutanoate + L-Cysteine + Ammonium  (cytosol)
   Genes: KRK27574_1

16. O-succinylhomoserine lyase (L-cysteine), EC 2.5.1.48
   L-Cysteine + O-Succinyl-L-homoserine -> L-Cystathionine + H+ + Succinate  (cytosol)
   Genes: KRK27574_1

17. Cystathionine b-lyase, EC 4.4.1.8
   L-Cystathionine + H2O -> L-Homocysteine + Ammonium + Pyruvate  (cytosol)
   Genes: KRK19970_1 or KRK27574_1

18. Homoserine O-succinyltransferase, EC 2.3.1.46
   L-Homoserine + Succinyl-CoA -> Coenzyme A + O-Succinyl-L-homoserine  (cytosol)
   Genes: KRK23068_1 or KRK23069_1

19. O succinylhomoserine lyase  H2S, EC 2.5.1.-, 2.5.1.48
   Hydrogen sulfide + O-Succinyl-L-homoserine -> L-Homocysteine + Succinate  (cytosol)
   Genes: KRK27575_1

20. O-succinylhomoserine lyase (H2S), EC 2.5.1.48
   Hydrogen sulfide + O-Succinyl-L-homoserine -> H+ + L-Homocysteine + Succinate  (cytosol)
   Genes: KRK27574_1

21. O succinylhomoserine lyase  elimination   reversible, EC 4.2.99.9
   H2O + O-Succinyl-L-homoserine -> 2-Oxobutanoate + H+ + Ammonium + Succinate  (cytosol)
   Genes: KRK27574_1 or KRK27575_1

Genes: KRK27529_1, KRK27574_1, KRK19970_1, KRK19409_1, KRK23069_1, KRK23068_1, KRK20803_1, KRK16820_1, KRK23295_1, KRK27575_1

Subsystem: Methionine Metabolism